Model Exported from COBRA Toolbox (emilpaulitz/PCM), a genome-scale metabolic model of an organism or community that the file does not name: subsystems with one or two reactions (part 1 of 2)

MetaCyc:UMP biosynthesis I
- H2O, water + 2 Adenosine 5-triphosphate + Glutamine + Bicarbonate + 3.20635 prot_G00336 + 1.25659 prot_G00877 -> 2 Adenosine 5-diphosphate + Orthophosphate + Glutamate + 2 H+, proton + Carbamoyl phosphate in the chloroplast. CBP synthase (EC 6.3.5.5), encoded by ATZin9_1G36540 and ATZin9_3G36680.

UMP synthesis
- H2O, water + 2 Adenosine 5-triphosphate + Glutamine + Bicarbonate + 3.20635 prot_G00336 + 1.25659 prot_G00877 -> 2 Adenosine 5-diphosphate + Orthophosphate + Glutamate + 2 H+, proton + Carbamoyl phosphate in the chloroplast. CBP synthase (EC 6.3.5.5), encoded by ATZin9_1G36540 and ATZin9_3G36680.

CDP-diacylglycerol synthesis, chloroplast
- H+, proton [chloroplast] + Cytidine triphosphate [chloroplast] + [GP1001] PA(18:1(9Z)/16:0), prokaryotic [chloroplastMembrane] + 1.06608 prot_G00435 [chloroplast] -> Diphosphate, Pyrophosphate [chloroplast] + [GP1301] CDP-DG(18:1(9Z)/16:0), prokaryotic [chloroplastMembrane]. CDP-diacylglycerol synthase (EC 2.7.7.41), encoded by ATZin9_2G45220.
- H+, proton [chloroplast] + Cytidine triphosphate [chloroplast] + [GP1001] PA(18:1(9Z)/16:0), prokaryotic [chloroplastMembrane] + 1.12217 prot_G00895 [chloroplast] -> Diphosphate, Pyrophosphate [chloroplast] + [GP1301] CDP-DG(18:1(9Z)/16:0), prokaryotic [chloroplastMembrane]. CDP-diacylglycerol synthase (EC 2.7.7.41), encoded by ATZin9_3G55560.

MetaCyc:geranyl diphosphate biosynthesis
- [PR0101] Isopentenyl_diphosphate + Dimethylallyl_diphosphate + 0.447453 prot_standard -> Diphosphate, Pyrophosphate + Geranyl_diphosphate in the chloroplast. dimethylallyltranstransferase_d0 (EC 2.5.1.1), no gene assigned.

THF recycling
- Adenosine 5-triphosphate + Formate + 5,6,7,8-Tetrahydrofolate + 0.447453 prot_standard -> Adenosine 5-diphosphate + Orthophosphate + 10-Formyltetrahydrofolate in the chloroplast. For-THF ligase (EC 6.3.4.3), no gene assigned.

lysophosphatidic acid synthesis, chloroplast
- sn-Glycerol 3-phosphate [chloroplast] + [FA0706] 16:0-acp [Hexadecanoyl-[acyl-carrier-protein]] [chloroplast] + 106.503 prot_G00088 [chloroplast] -> holo-[acyl-carrier-protein] [chloroplast] + [GP1005] LPA(16:0/0:0) [chloroplastMembrane]. glycerol 3-phosphate acyltransferase (EC 2.3.1.15), encoded by ATZin9_1G38540.
- sn-Glycerol 3-phosphate [chloroplast] + [FA0706] 18:1(9Z)-acp [Oleoyl-(acyl-carrier-protein)] [chloroplast] + 106.503 prot_G00088 [chloroplast] -> holo-[acyl-carrier-protein] [chloroplast] + [GP1005] LPA(18:1(9Z)/0:0), prokaryotic [chloroplastMembrane]. glycerol 3-phosphate acyltransferase (EC 2.3.1.15), encoded by ATZin9_1G38540.

MetaCyc:L-glutamine biosynthesis I
- Adenosine 5-triphosphate + Glutamate + Ammonia + 1.55063 prot_G01245 -> Adenosine 5-diphosphate + Orthophosphate + Glutamine + H+, proton in the chloroplast. Gln synthetase (EC 6.3.1.2), encoded by ATZin9_5G35620.

MetaCyc:ammonia assimilation cycle I
- Adenosine 5-triphosphate + Glutamate + Ammonia + 1.55063 prot_G01245 -> Adenosine 5-diphosphate + Orthophosphate + Glutamine + H+, proton in the chloroplast. Gln synthetase (EC 6.3.1.2), encoded by ATZin9_5G35620.
- NADH + alpha-Ketoglutarate, 2-Oxoglutarate + Glutamine + H+, proton + 0.801452 prot_G01395 -> 2 Glutamate + NAD+ in the chloroplast. L-glutamate:NAD+ oxidoreductase (transaminating) (EC 1.4.1.14), encoded by ATZin9_5G51920.

glutamine synthesis
- Adenosine 5-triphosphate + Glutamate + Ammonia + 1.55063 prot_G01245 -> Adenosine 5-diphosphate + Orthophosphate + Glutamine + H+, proton in the chloroplast. Gln synthetase (EC 6.3.1.2), encoded by ATZin9_5G35620.

lipid remodeling, heat shock stress
- H2O, water [chloroplast] + [GL0501] MGDG(18:3(9Z,12Z,15Z)/18:3(9Z,12Z,15Z)) [chloroplastMembrane] + 0.447453 prot_standard [chloroplast] -> H+, proton [chloroplast] + [FA0101] FA 18:3(9Z,12Z,15Z) [chloroplastMembrane] + [GL0401] MGMG(0:0/18:3(9Z,12Z,15Z)) [chloroplast]. heat Inducible Lipase (EC 3.1.1.-), no gene assigned.

MetaCyc:alpha-linolenate metabolites biosynthesis
- O2, oxygen [chloroplast] + [FA0101] FA 18:3(9Z,12Z,15Z) [chloroplastMembrane] + 0.381259 prot_G00145 [chloroplast] -> [FA0200] FA 18:3;O2 [(9Z,11E,15Z)-(13S)-Hydroperoxyoctadeca-9,11,15-trienoate] [chloroplastMembrane]. 13-lipoperoxidase (EC 1.13.11.12), encoded by ATZin9_1G59800.
- O2, oxygen [chloroplast] + [FA0101] FA 18:3(9Z,12Z,15Z) [chloroplastMembrane] + 0.372331 prot_G00668 [chloroplast] -> [FA0200] FA 18:3;O2 [(9Z,11E,15Z)-(13S)-Hydroperoxyoctadeca-9,11,15-trienoate] [chloroplastMembrane]. 13-lipoperoxidase (EC 1.13.11.12), encoded by ATZin9_3G41110.

MetaCyc:traumatin and (Z)-3-hexen-1-yl acetate biosynthesis
- O2, oxygen [chloroplast] + [FA0101] FA 18:3(9Z,12Z,15Z) [chloroplastMembrane] + 0.381259 prot_G00145 [chloroplast] -> [FA0200] FA 18:3;O2 [(9Z,11E,15Z)-(13S)-Hydroperoxyoctadeca-9,11,15-trienoate] [chloroplastMembrane]. 13-lipoperoxidase (EC 1.13.11.12), encoded by ATZin9_1G59800.
- O2, oxygen [chloroplast] + [FA0101] FA 18:3(9Z,12Z,15Z) [chloroplastMembrane] + 0.372331 prot_G00668 [chloroplast] -> [FA0200] FA 18:3;O2 [(9Z,11E,15Z)-(13S)-Hydroperoxyoctadeca-9,11,15-trienoate] [chloroplastMembrane]. 13-lipoperoxidase (EC 1.13.11.12), encoded by ATZin9_3G41110.

phosphatidic acid synthesis, chloroplast
- [FA0706] 16:0-acp [Hexadecanoyl-[acyl-carrier-protein]] [chloroplast] + [GP1005] LPA(16:0/0:0) [chloroplastMembrane] + 0.231173 prot_G01178 [chloroplast] -> holo-[acyl-carrier-protein] [chloroplast] + [GP1001] PA(16:0/16:0) [chloroplastMembrane]. 1-acyl-sn-glycerol-3-phosphate acyltransferase (EC 2.3.1.n4), encoded by ATZin9_4G38040.
- [FA0706] 16:0-acp [Hexadecanoyl-[acyl-carrier-protein]] [chloroplast] + [GP1005] LPA(18:1(9Z)/0:0), prokaryotic [chloroplastMembrane] + 0.231173 prot_G01178 [chloroplast] -> holo-[acyl-carrier-protein] [chloroplast] + [GP1001] PA(18:1(9Z)/16:0), prokaryotic [chloroplastMembrane]. 1-acyl-sn-glycerol-3-phosphate acyltransferase (EC 2.3.1.n4), encoded by ATZin9_4G38040.

MetaCyc:NADP biosynthesis
- Adenosine 5-triphosphate + NAD+ + 0.0650036 prot_G00191 -> NADP+ + Adenosine 5-diphosphate + H+, proton in the chloroplast. NAD kinase (EC 2.7.1.23), encoded by ATZin9_1G29890.

NADP synthesis
- Adenosine 5-triphosphate + NAD+ + 0.0650036 prot_G00191 -> NADP+ + Adenosine 5-diphosphate + H+, proton in the chloroplast. NAD kinase (EC 2.7.1.23), encoded by ATZin9_1G29890.

MetaCyc:nitrate reduction II (assimilatory)
- 8 H+, proton + 6 Reduced ferredoxin + Nitrite + 0.0762611 prot_G00646 -> 2 H2O, water + 6 Oxidized ferredoxin + Ammonia in the chloroplast. Fd-NO2 reductase (EC 1.7.7.1), encoded by ATZin9_2G17390.

nitrate assimilation
- 8 H+, proton + 6 Reduced ferredoxin + Nitrite + 0.0762611 prot_G00646 -> 2 H2O, water + 6 Oxidized ferredoxin + Ammonia in the chloroplast. Fd-NO2 reductase (EC 1.7.7.1), encoded by ATZin9_2G17390.

phosphatidylglycerophosphate synthesis, chloroplast
- sn-Glycerol 3-phosphate [chloroplast] + [GP1301] CDP-DG(18:1(9Z)/16:0), prokaryotic [chloroplastMembrane] + 0.101534 prot_G00441 [chloroplast] -> H+, proton [chloroplast] + Cytidine 5-monophosphate [chloroplast] + [GP0501] PGP(18:1(9Z)/16:0), prokaryotic [chloroplastMembrane]. phosphatidylglycerol-phosphate synthase (EC 2.7.8.5), encoded by ATZin9_2G39330.

NAD synthesis
- glycerone phosphate + iminoaspartate + 22.8986 prot_G01359 -> 2 H2O, water + Orthophosphate + H+, proton + quinolinate in the chloroplast. Quinolinate synthase (EC 2.5.1.72), encoded by ATZin9_5G48800.
- 2 H+, proton + quinolinate + 5-Phosphoribosyl 1-pyrophosphate + 0.447453 prot_standard -> Diphosphate, Pyrophosphate + CO2, carbon dioxide + Nicotinic acid ribonucleotide in the chloroplast. quinolinic acid phosphoribosyltransferase (EC 2.4.2.19), no gene assigned.

Ascorbate and aldarate metabolism
- O2, oxygen + 2 Ascorbate + 0.447453 prot_standard -> 2 H2O, water + 2 Dehydroascorbate in the chloroplast. L-ascorbate:oxygen oxidoreductase (EC 1.10.3.3), no gene assigned. Imported from aragem model, gpr from Uniprot
- 2 Glutathione + Dehydroascorbate + 7.93404e-05 prot_Q8LE52 -> Ascorbate + Glutathione disulfide in the chloroplast. glutathione:dehydroascorbate oxidoreductase (EC 1.8.5.1), encoded by At5g16710. Imported from aragem model, gpr from Uniprot

MetaCyc:L-glutamate biosynthesis IV
- NADH + alpha-Ketoglutarate, 2-Oxoglutarate + Glutamine + H+, proton + 0.801452 prot_G01395 -> 2 Glutamate + NAD+ in the chloroplast. L-glutamate:NAD+ oxidoreductase (transaminating) (EC 1.4.1.14), encoded by ATZin9_5G51920.

MetaCyc:glutathione-peroxide redox reactions
- NADPH + H+, proton + Glutathione disulfide + 0.280598 prot_G00908 -> NADP+ + 2 Glutathione in the chloroplast. glutathione:NADP+ oxidoreductase (EC 1.8.1.7), encoded by ATZin9_3G49920.
- Hydrogen peroxide + 2 Glutathione + 0.0106857 prot_Q9SZ54 -> 2 H2O, water + Glutathione disulfide in the chloroplast. glutathione:hydrogen-peroxide oxidoreductase (EC 1.11.1.9), encoded by At4g31870. Imported from aragem model, gpr from Uniprot

MetaCyc:NADH repair (eukaryotes)
- Adenosine 5-triphosphate + (6S)-6beta-Hydroxy-1,4,5,6-tetrahydronicotinamide-adenine dinucleotide + 41.9541 prot_Q94AF2 -> NADH + Adenosine 5-diphosphate + Orthophosphate + 3 H+, proton in the chloroplast. (6S)-6beta-hydroxy-1,4,5,6-tetrahydronicotinamide-adenine dinucleotide hydro-lyase (ATP-hydrolysing, NADH-forming) (EC 4.2.1.93), encoded by At5g19150. Evidence and GPR from Uniprot or BRENDA

MetaCyc:urea degradation II
- H2O, water + 2 H+, proton + Urea + 0.447453 prot_standard -> CO2, carbon dioxide + 2 Ammonia in the chloroplast. urea amidohydrolase (EC 3.5.1.5), no gene assigned. Evidence and GPR from Uniprot or BRENDA

MetaCyc:L-methionine degradation I (to L-homocysteine)
- H2O, water + Adenosine 5-triphosphate + L-Methionine + 0.447453 prot_standard -> Orthophosphate + Diphosphate, Pyrophosphate + S-Adenosylmethionine in the chloroplast. ATP:L-methionine S-adenosyltransferase (EC 2.5.1.6), no gene assigned. Evidence and GPR from Uniprot or BRENDA
- H2O, water + Adenosylhomocysteine + 0.447453 prot_standard -> Adenosine + Homocysteine in the chloroplast. S-adenosyl-L-homocysteine hydrolase (EC 3.13.2.1), no gene assigned. Evidence and GPR from Uniprot or BRENDA

MetaCyc:S-adenosyl-L-methionine biosynthesis
- H2O, water + Adenosine 5-triphosphate + L-Methionine + 0.447453 prot_standard -> Orthophosphate + Diphosphate, Pyrophosphate + S-Adenosylmethionine in the chloroplast. ATP:L-methionine S-adenosyltransferase (EC 2.5.1.6), no gene assigned. Evidence and GPR from Uniprot or BRENDA

MetaCyc:ethene biosynthesis I (plants)
- H2O, water + Adenosine 5-triphosphate + L-Methionine + 0.447453 prot_standard -> Orthophosphate + Diphosphate, Pyrophosphate + S-Adenosylmethionine in the chloroplast. ATP:L-methionine S-adenosyltransferase (EC 2.5.1.6), no gene assigned. Evidence and GPR from Uniprot or BRENDA

MetaCyc:adenine and adenosine salvage VI
- Adenosine 5-triphosphate + Adenosine + 0.447453 prot_standard -> Adenosine 5-monophosphate + Adenosine 5-diphosphate + H+, proton in the chloroplast. ATP:adenosine 5'-phosphotransferase (EC 2.7.1.20), no gene assigned. Evidence and GPR from Uniprot or BRENDA

MetaCyc:adenine and adenosine salvage II
- Adenosine 5-monophosphate + Diphosphate, Pyrophosphate + 0.0271564 prot_P31166 -> Adenine + 5-Phosphoribosyl 1-pyrophosphate in the chloroplast. AMP:diphosphate phospho-D-ribosyltransferase (EC 2.4.2.7), encoded by At1g27450.
- Adenine + 5-Phosphoribosyl 1-pyrophosphate + 0.785876 prot_P31166 -> Adenosine 5-monophosphate + Diphosphate, Pyrophosphate in the chloroplast. AMP:diphosphate phospho-D-ribosyltransferase (reversible) (EC 2.4.2.7), encoded by At1g27450.

MetaCyc:glycine degradation
- Serine + 0.00838573 prot_G00757 -> Pyruvate + Ammonia in the chloroplast. L-serine ammonia-lyase (EC 4.3.1.19, 4.3.1.17), encoded by ATZin9_3G18890.

Benzoate degradation
- Acetaldehyde + CoA + NAD+ + 0.447453 prot_standard -> NADH + [FA0705] CoA 2:0 [Acetyl coenzyme A] + H+, proton in the chloroplast. acetaldehyde:NAD+ oxidoreductase (CoA-acetylating) (EC 1.2.1.10), no gene assigned. Imported from aragem model, gpr from Uniprot
- NADH + [FA0705] CoA 2:0 [Acetyl coenzyme A] + H+, proton + 0.447453 prot_standard -> Acetaldehyde + CoA + NAD+ in the chloroplast. acetaldehyde:NAD+ oxidoreductase (CoA-acetylating) (reversible) (EC 1.2.1.10), no gene assigned. Imported from aragem model, gpr from Uniprot

Degradation of aromatic compounds
- Acetaldehyde + CoA + NAD+ + 0.447453 prot_standard -> NADH + [FA0705] CoA 2:0 [Acetyl coenzyme A] + H+, proton in the chloroplast. acetaldehyde:NAD+ oxidoreductase (CoA-acetylating) (EC 1.2.1.10), no gene assigned. Imported from aragem model, gpr from Uniprot
- NADH + [FA0705] CoA 2:0 [Acetyl coenzyme A] + H+, proton + 0.447453 prot_standard -> Acetaldehyde + CoA + NAD+ in the chloroplast. acetaldehyde:NAD+ oxidoreductase (CoA-acetylating) (reversible) (EC 1.2.1.10), no gene assigned. Imported from aragem model, gpr from Uniprot

Dioxin degradation
- Acetaldehyde + CoA + NAD+ + 0.447453 prot_standard -> NADH + [FA0705] CoA 2:0 [Acetyl coenzyme A] + H+, proton in the chloroplast. acetaldehyde:NAD+ oxidoreductase (CoA-acetylating) (EC 1.2.1.10), no gene assigned. Imported from aragem model, gpr from Uniprot
- NADH + [FA0705] CoA 2:0 [Acetyl coenzyme A] + H+, proton + 0.447453 prot_standard -> Acetaldehyde + CoA + NAD+ in the chloroplast. acetaldehyde:NAD+ oxidoreductase (CoA-acetylating) (reversible) (EC 1.2.1.10), no gene assigned. Imported from aragem model, gpr from Uniprot

Xylene degradation
- Acetaldehyde + CoA + NAD+ + 0.447453 prot_standard -> NADH + [FA0705] CoA 2:0 [Acetyl coenzyme A] + H+, proton in the chloroplast. acetaldehyde:NAD+ oxidoreductase (CoA-acetylating) (EC 1.2.1.10), no gene assigned. Imported from aragem model, gpr from Uniprot
- NADH + [FA0705] CoA 2:0 [Acetyl coenzyme A] + H+, proton + 0.447453 prot_standard -> Acetaldehyde + CoA + NAD+ in the chloroplast. acetaldehyde:NAD+ oxidoreductase (CoA-acetylating) (reversible) (EC 1.2.1.10), no gene assigned. Imported from aragem model, gpr from Uniprot

Propanoate metabolism
- H+, proton + [FA0705] CoA 3:1;O2 [Malonyl-Coenzyme A] + 0.447453 prot_standard -> [FA0705] CoA 2:0 [Acetyl coenzyme A] + CO2, carbon dioxide in the chloroplast. malonyl-CoA carboxy-lyase (acetyl-CoA-forming) (EC 4.1.1.9), no gene assigned. Evidence and GPR from Uniprot or BRENDA

MetaCyc:L-alanine degradation II (to D-lactate)
- H2O, water + Glutamate + NAD+ + 0.414779 prot_Q9LV03 -> NADH + alpha-Ketoglutarate, 2-Oxoglutarate + H+, proton + Ammonia in the chloroplast. L-glutamate:NAD+ oxidoreductase (deaminating) (EC 1.4.1.14, 1.4.1.2, 1.4.1.3), encoded by At5g53460. Imported from aragem model, gpr from Uniprot
- NADH + alpha-Ketoglutarate, 2-Oxoglutarate + H+, proton + Ammonia + 0.168154 prot_Q9LV03 -> H2O, water + Glutamate + NAD+ in the chloroplast. L-glutamate:NAD+ oxidoreductase (deaminating) (reversible) (EC 1.4.1.14, 1.4.1.2, 1.4.1.3), encoded by At5g53460. Imported from aragem model, gpr from Uniprot

MetaCyc:L-glutamate degradation I
- H2O, water + Glutamate + NAD+ + 0.414779 prot_Q9LV03 -> NADH + alpha-Ketoglutarate, 2-Oxoglutarate + H+, proton + Ammonia in the chloroplast. L-glutamate:NAD+ oxidoreductase (deaminating) (EC 1.4.1.14, 1.4.1.2, 1.4.1.3), encoded by At5g53460. Imported from aragem model, gpr from Uniprot
- NADH + alpha-Ketoglutarate, 2-Oxoglutarate + H+, proton + Ammonia + 0.168154 prot_Q9LV03 -> H2O, water + Glutamate + NAD+ in the chloroplast. L-glutamate:NAD+ oxidoreductase (deaminating) (reversible) (EC 1.4.1.14, 1.4.1.2, 1.4.1.3), encoded by At5g53460. Imported from aragem model, gpr from Uniprot

MetaCyc:S-methyl-5-thio-alpha-D-ribose 1-phosphate degradation I
- H2O, water + 2-Oxoglutaramate + 0.0577463 prot_Q8RUF8 -> alpha-Ketoglutarate, 2-Oxoglutarate + H+, proton + Ammonia in the chloroplast. 2-oxoglutaramate amidohydrolase (EC 3.5.1.111, 3.5.1.3), encoded by At5g12040. Imported from aragem model, gpr from Uniprot

MetaCyc:malate-oxaloacetate shuttle I
- Malate + NAD+ + 0.00206286 prot_G00785 -> NADH + Oxaloacetate + H+, proton in the chloroplast. (S)-malate:NAD+ oxidoreductase (EC 1.1.1.37), encoded by ATZin9_3G43100.
- NADH + Oxaloacetate + H+, proton + 0.0021426 prot_G00785 -> Malate + NAD+ in the chloroplast. (S)-malate:NAD+ oxidoreductase (reversible) (EC 1.1.1.37), encoded by ATZin9_3G43100.

MetaCyc:acetyl-CoA biosynthesis from citrate
- Adenosine 5-triphosphate + Citrate + CoA + 0.447453 prot_standard -> Adenosine 5-diphosphate + Orthophosphate + [FA0705] CoA 2:0 [Acetyl coenzyme A] + Oxaloacetate in the chloroplast. acetyl-CoA:oxaloacetate C-acetyltransferase [(pro-S)-carboxymethyl-forming, ADP-phosphorylating] (EC 2.3.3.8), no gene assigned. Imported from aragem model, gpr from Uniprot

MetaCyc:L-asparagine degradation I
- H2O, water + L-Asparagine + 0.447453 prot_standard -> Aspartate + Ammonia in the chloroplast. L-asparagine amidohydrolase (EC 3.5.1.1, 3.5.1.38, 3.5.5.4), no gene assigned. Evidence and GPR from Uniprot or BRENDA

MetaCyc:glutathione biosynthesis
- Adenosine 5-triphosphate + Glutamate + Cysteine + 2.0498 prot_G01128 -> Adenosine 5-diphosphate + Orthophosphate + gamma-L-Glutamyl-L-cysteine in the chloroplast. L-glutamate:L-cysteine gamma-ligase (ADP-forming) (EC 6.3.2.2), encoded by ATZin9_4G30490.
- Adenosine 5-triphosphate + Glycine + gamma-L-Glutamyl-L-cysteine + 1.06773 prot_P46416 -> Adenosine 5-diphosphate + Orthophosphate + Glutathione + 2 H+, proton in the chloroplast. gamma-L-glutamyl-L-cysteine:glycine ligase (ADP-forming) (EC 6.3.2.3), encoded by At5g27380. Imported from aragem model, gpr from Uniprot

MetaCyc:UTP and CTP dephosphorylation I
- H2O, water + Cytidine 5-monophosphate + 0.447453 prot_standard -> Orthophosphate + Cytidine in the chloroplast. cytidine-5'-monophosphate phosphohydrolase (EC 3.1.3.5, 3.1.3.91), no gene assigned. Evidence and GPR from Uniprot or BRENDA
- H2O, water + Uridine 5-phosphate + 0.447453 prot_standard -> Orthophosphate + Uridine in the chloroplast. uridine 5'-monophosphate phosphohydrolase (EC 3.1.3.5), no gene assigned. Evidence and GPR from Uniprot or BRENDA

MetaCyc:sulfite oxidation IV (sulfite oxidase)
- H2O, water + O2, oxygen + Sulfite + 0.447453 prot_standard -> Hydrogen peroxide + Sulfate in the chloroplast. sulfite:oxygen oxidoreductase (EC 1.8.3.1), no gene assigned. Imported from aragem model, gpr from Uniprot

MetaCyc:putrescine biosynthesis III
- H2O, water + L-Arginine + 0.00931979 prot_Q9ZPF5 -> L-Ornithine + Urea in the chloroplast. L-arginine amidinohydrolase (EC 3.5.3.1), encoded by At4g08870. Imported from aragem model, gpr from Uniprot
- L-Ornithine + Urea + 0.00931979 prot_Q9ZPF5 -> H2O, water + L-Arginine in the chloroplast. L-arginine amidinohydrolase (reversible) (EC 3.5.3.1), encoded by At4g08870. Imported from aragem model, gpr from Uniprot

MetaCyc:putrescine biosynthesis II
- L-Arginine + 1.92361 prot_Q9SI64 -> Agmatine + CO2, carbon dioxide in the chloroplast. L-arginine carboxy-lyase (agmatine-forming) (EC 4.1.1.19), encoded by At2g16500. Imported from aragem model, gpr from Uniprot
- L-Arginine + 1.94997 prot_O23141 -> Agmatine + CO2, carbon dioxide in the chloroplast. L-arginine carboxy-lyase (agmatine-forming) (EC 4.1.1.19), encoded by At4g34710. Imported from aragem model, gpr from Uniprot

MetaCyc:L-asparagine biosynthesis I
- H2O, water + Adenosine 5-triphosphate + Aspartate + Glutamine + 0.447453 prot_standard -> Adenosine 5-monophosphate + Diphosphate, Pyrophosphate + Glutamate + H+, proton + L-Asparagine in the chloroplast. L-aspartate:L-glutamine amido-ligase (AMP-forming) (EC 6.3.5.4), no gene assigned.

MetaCyc:L-serine biosynthesis II
- Pyruvate + H+, proton + Serine + 0.447453 prot_standard -> L-Alanine + Hydroxypyruvate in the chloroplast. L-serine:pyruvate aminotransferase (EC 2.6.1.51), no gene assigned. Evidence and GPR from Uniprot or BRENDA
- L-Alanine + Hydroxypyruvate + 0.447453 prot_standard -> Pyruvate + H+, proton + Serine in the chloroplast. L-serine:pyruvate aminotransferase (reversible) (EC 2.6.1.51), no gene assigned. Evidence and GPR from Uniprot or BRENDA

MetaCyc:L-ornithine biosynthesis II
- alpha-Ketoglutarate, 2-Oxoglutarate + L-Ornithine + H+, proton + 0.447453 prot_standard -> Glutamate + L-glutamic in the chloroplast. L-ornithine:2-oxo-acid aminotransferase (EC 2.6.1.13), no gene assigned. Evidence and GPR from Uniprot or BRENDA
- Glutamate + L-glutamic + 0.447453 prot_standard -> alpha-Ketoglutarate, 2-Oxoglutarate + L-Ornithine + H+, proton in the chloroplast. L-ornithine:2-oxo-acid aminotransferase (reversible) (EC 2.6.1.13), no gene assigned. Evidence and GPR from Uniprot or BRENDA

MetaCyc:ethanol degradation II
- H2O, water + Acetaldehyde + NAD+ + 0.0696447 prot_Q8W033 -> Acetate + NADH + 2 H+, proton in the chloroplast. acetaldehyde:NAD+ oxidoreductase (EC 1.2.1.3, 1.2.1.5), encoded by At4g34240. Imported from aragem model, gpr from Uniprot

MetaCyc:4-aminobutanoate degradation IV
- H2O, water + Succinate semialdehyde + NAD+ + 0.447453 prot_standard -> NADH + Succinate + H+, proton in the chloroplast. succinate-semialdehyde:NAD+ oxidoreductase (EC 1.2.1.16, 1.2.1.24), no gene assigned. Evidence and GPR from Uniprot or BRENDA

Tyrosine metabolism
- H2O, water + Succinate semialdehyde + NAD+ + 0.447453 prot_standard -> NADH + Succinate + H+, proton in the chloroplast. succinate-semialdehyde:NAD+ oxidoreductase (EC 1.2.1.16, 1.2.1.24), no gene assigned. Evidence and GPR from Uniprot or BRENDA

MetaCyc:glycine biosynthesis
- L-Threonine + 0.447453 prot_standard -> Glycine + Acetaldehyde in the chloroplast. L-threonine acetaldehyde-lyase (glycine-forming) (EC 4.1.2.48, 4.1.2.5), no gene assigned. Evidence and GPR from Uniprot or BRENDA
- Glycine + Acetaldehyde + 0.447453 prot_standard -> L-Threonine in the chloroplast. L-threonine acetaldehyde-lyase (glycine-forming) (reversible) (EC 4.1.2.48, 4.1.2.5), no gene assigned. Evidence and GPR from Uniprot or BRENDA

MetaCyc:D-mannose degradation I
- 2 H+, proton + D-Mannose 6-phosphate + 0.447453 prot_standard -> D-Fructose 6-phosphate in the chloroplast. D-mannose-6-phosphate aldose-ketose-isomerase (EC 5.3.1.8), no gene assigned. Evidence and GPR from Uniprot or BRENDA
- D-Fructose 6-phosphate + 0.447453 prot_standard -> 2 H+, proton + D-Mannose 6-phosphate in the chloroplast. D-mannose-6-phosphate aldose-ketose-isomerase (reversible) (EC 5.3.1.8), no gene assigned. Evidence and GPR from Uniprot or BRENDA

MetaCyc:mannitol biosynthesis
- 2 H+, proton + D-Mannose 6-phosphate + 0.447453 prot_standard -> D-Fructose 6-phosphate in the chloroplast. D-mannose-6-phosphate aldose-ketose-isomerase (EC 5.3.1.8), no gene assigned. Evidence and GPR from Uniprot or BRENDA
- D-Fructose 6-phosphate + 0.447453 prot_standard -> 2 H+, proton + D-Mannose 6-phosphate in the chloroplast. D-mannose-6-phosphate aldose-ketose-isomerase (reversible) (EC 5.3.1.8), no gene assigned. Evidence and GPR from Uniprot or BRENDA

MetaCyc:mannitol degradation II
- 2 H+, proton + D-Mannose 6-phosphate + 0.447453 prot_standard -> D-Fructose 6-phosphate in the chloroplast. D-mannose-6-phosphate aldose-ketose-isomerase (EC 5.3.1.8), no gene assigned. Evidence and GPR from Uniprot or BRENDA
- D-Fructose 6-phosphate + 0.447453 prot_standard -> 2 H+, proton + D-Mannose 6-phosphate in the chloroplast. D-mannose-6-phosphate aldose-ketose-isomerase (reversible) (EC 5.3.1.8), no gene assigned. Evidence and GPR from Uniprot or BRENDA

MetaCyc:trehalose biosynthesis I
- UDP-Glucose + D-Glucose 6-phosphate + 0.447453 prot_standard -> Uridine diphosphate + H+, proton + alpha,alpha'-Trehalose 6-phosphate in the chloroplast. UDP-glucose:D-glucose-6-phosphate 1-alpha-D-glucosyltransferase (EC 2.4.1.15), no gene assigned. Evidence and GPR from Uniprot or BRENDA
- H2O, water + alpha,alpha'-Trehalose 6-phosphate + 0.447453 prot_standard -> Orthophosphate + 2 H+, proton + alpha,alpha-Trehalose in the chloroplast. trehalose-6-phosphate phosphohydrolase (EC 3.1.3.12), no gene assigned. Imported from aragem model, gpr from Uniprot